Metabolic pathways - Microbacterium fluminis CJ88
KEGG pathway mflm01100
Organism: Microbacterium fluminis CJ88
Derived from the reference map by orthology, which does not show that the pathway is active here.
Only part of this genome's gene assignments is listed here.
Class: Pathway map

UDP-GlcNAc biosynthesis, prokaryotes, Fru-6P => UDP-GlcNAc (module M00909, complete in this genome):
(1) D-Fructose 6-phosphate <=> D-Glucosamine 6-phosphate. Reaction R00768.
(2) D-Glucosamine 6-phosphate <=> alpha-D-Glucosamine 1-phosphate. Reaction R02060.
(3) alpha-D-Glucosamine 1-phosphate <=> N-Acetyl-alpha-D-glucosamine 1-phosphate. Acetyl-CoA + alpha-D-Glucosamine 1-phosphate <=> CoA + N-Acetyl-alpha-D-glucosamine 1-phosphate (R05332, EC 2.3.1.157). Catalysed by bifunctional UDP-N-acetylglucosamine pyrophosphorylase / glucosamine-1-phosphate N-acetyltransferase: glmU (ACSJDX_09565).
(4) N-Acetyl-alpha-D-glucosamine 1-phosphate <=> UDP-N-acetyl-alpha-D-glucosamine. UTP + N-Acetyl-alpha-D-glucosamine 1-phosphate <=> Diphosphate + UDP-N-acetyl-alpha-D-glucosamine (R00416, EC 2.7.7.23). Catalysed by bifunctional UDP-N-acetylglucosamine pyrophosphorylase / glucosamine-1-phosphate N-acetyltransferase: glmU.

Further reactions:
* Succinate <=> Succinyl-CoA. ATP + Succinate + CoA <=> ADP + Orthophosphate + Succinyl-CoA (R00405, EC 6.2.1.5). Catalysed by succinyl-CoA synthetase alpha subunit: sucD (ACSJDX_00615); succinyl-CoA synthetase beta subunit: sucC (ACSJDX_00620).
* 5'-Phosphoribosyl-N-formylglycinamide <=> 2-(Formamido)-N1-(5'-phosphoribosyl)acetamidine. ATP + 5'-Phosphoribosyl-N-formylglycinamide + L-Glutamine + H2O <=> ADP + Orthophosphate + 2-(Formamido)-N1-(5'-phosphoribosyl)acetamidine + L-Glutamate (R04463, EC 6.3.5.3). Catalysed by phosphoribosylformylglycinamidine synthase subunit PurL: purL (ACSJDX_06400).
* 2-(Formamido)-N1-(5'-phosphoribosyl)acetamidine <=> Aminoimidazole ribotide. ATP + 2-(Formamido)-N1-(5'-phosphoribosyl)acetamidine <=> ADP + Orthophosphate + Aminoimidazole ribotide (R04208, EC 6.3.3.1). Catalysed by phosphoribosylformylglycinamidine cyclo-ligase: purM (ACSJDX_05670).
* Phosphoenolpyruvate <=> Pyruvate. ATP + Pyruvate <=> ADP + Phosphoenolpyruvate (R00200, EC 2.7.1.40). Catalysed by pyruvate kinase: pyk (ACSJDX_12640).
* L-Glutamate <=> L-Glutamyl-tRNA(Glu). tRNA(Glu) + L-Glutamate + ATP <=> L-Glutamyl-tRNA(Glu) + Diphosphate + AMP (R05578, EC 6.1.1.17). Catalysed by glutamyl-tRNA synthetase: gltX (ACSJDX_10910).
* Glycine <=> Ammonia. Glycine + Tetrahydrofolate + NAD+ <=> 5,10-Methylenetetrahydrofolate + Ammonia + CO2 + NADH + H+ (R01221, EC 1.4.1.27). Catalysed by dihydrolipoyl dehydrogenase: lpdA (ACSJDX_13810).
* GTP <=> 2,5-Diamino-6-(5-phospho-D-ribosylamino)pyrimidin-4(3H)-one. GTP + 4 H2O <=> Formate + 2,5-Diamino-6-(5-phospho-D-ribosylamino)pyrimidin-4(3H)-one + 2 Orthophosphate (R00425, EC 3.5.4.25). Catalysed by 3,4-dihydroxy 2-butanone 4-phosphate synthase / GTP cyclohydrolase II: ribA (ACSJDX_00320).
* D-Ribulose 5-phosphate <=> L-3,4-Dihydroxybutan-2-one 4-phosphate. D-Ribulose 5-phosphate <=> L-3,4-Dihydroxybutan-2-one 4-phosphate + Formate (R07281, EC 4.1.99.12). Catalysed by 3,4-dihydroxy 2-butanone 4-phosphate synthase / GTP cyclohydrolase II: ribA.
* (2S,4S)-4-Hydroxy-2,3,4,5-tetrahydrodipicolinate <=> 2,3,4,5-Tetrahydrodipicolinate. 2,3,4,5-Tetrahydrodipicolinate + NAD+ + H2O <=> (2S,4S)-4-Hydroxy-2,3,4,5-tetrahydrodipicolinate + NADH + H+ (R04198, EC 1.17.1.8). Catalysed by 4-hydroxy-tetrahydrodipicolinate reductase: dapB (ACSJDX_14325).
* (2S,4S)-4-Hydroxy-2,3,4,5-tetrahydrodipicolinate <=> 2,3,4,5-Tetrahydrodipicolinate. 2,3,4,5-Tetrahydrodipicolinate + NADP+ + H2O <=> (2S,4S)-4-Hydroxy-2,3,4,5-tetrahydrodipicolinate + NADPH + H+ (R04199, EC 1.17.1.8). Catalysed by 4-hydroxy-tetrahydrodipicolinate reductase: dapB.
* 2,3,4,5-Tetrahydrodipicolinate <=> N-Succinyl-2-L-amino-6-oxoheptanedioate. Succinyl-CoA + 2,3,4,5-Tetrahydrodipicolinate + H2O <=> CoA + N-Succinyl-2-L-amino-6-oxoheptanedioate (R04365, EC 2.3.1.117). Catalysed by 2,3,4,5-tetrahydropyridine-2,6-dicarboxylate N-succinyltransferase: dapD (ACSJDX_10220).
* Enzyme N6-(dihydrolipoyl)lysine <=> Enzyme N6-(lipoyl)lysine. Enzyme N6-(dihydrolipoyl)lysine + NAD+ <=> Enzyme N6-(lipoyl)lysine + NADH + H+ (R07618, EC 1.8.1.4). Catalysed by dihydrolipoyl dehydrogenase: lpdA.
* L-Citrulline + L-Aspartate <=> N-(L-Arginino)succinate. ATP + L-Citrulline + L-Aspartate <=> AMP + Diphosphate + N-(L-Arginino)succinate (R01954, EC 6.3.4.5). Catalysed by argininosuccinate synthase: argG (ACSJDX_06485).
* 2-Dehydro-3-deoxy-D-arabino-heptonate 7-phosphate <=> 3-Dehydroquinate. 2-Dehydro-3-deoxy-D-arabino-heptonate 7-phosphate <=> 3-Dehydroquinate + Orthophosphate (R03083, EC 4.2.3.4). Catalysed by 3-dehydroquinate synthase: aroB (ACSJDX_12450).
* Acetate <=> Acetyl-CoA. ATP + Acetate + CoA <=> AMP + Diphosphate + Acetyl-CoA (R00235, EC 6.2.1.1). Catalysed by acetyl-CoA synthetase: acs (ACSJDX_02090), acs (ACSJDX_06345).
* Orotate + 5-Phospho-alpha-D-ribose 1-diphosphate <=> Orotidine 5'-phosphate. Orotidine 5'-phosphate + Diphosphate <=> Orotate + 5-Phospho-alpha-D-ribose 1-diphosphate (R01870, EC 2.4.2.10). Catalysed by orotate phosphoribosyltransferase: pyrE (ACSJDX_08000).
* (2S)-Lactyl-2-diphospho-5'-guanosine + 7,8-Didemethyl-8-hydroxy-5-deazariboflavin <=> Coenzyme F420-0. 7,8-Didemethyl-8-hydroxy-5-deazariboflavin + (2S)-Lactyl-2-diphospho-5'-guanosine <=> Coenzyme F420-0 + GMP (R09398, EC 2.7.8.28). Catalysed by LPPG:FO 2-phospho-L-lactate transferase: cofD (ACSJDX_04915).
* L-Threonine <=> 2-Oxobutanoate. L-Threonine <=> 2-Oxobutanoate + Ammonia (R00996, EC 4.3.1.19). Catalysed by threonine dehydratase: ilvA (ACSJDX_09770).
* dTMP <=> dTDP. ATP + dTMP <=> ADP + dTDP (R02094, EC 2.7.4.9). Catalysed by dTMP kinase: tmk (ACSJDX_02055).
* L-Serine <=> Pyruvate. L-Serine <=> Pyruvate + Ammonia (R00220, EC 4.3.1.19). Catalysed by threonine dehydratase: ilvA.
* Dihydrolipoylprotein <=> Lipoylprotein. Dihydrolipoylprotein + NAD+ <=> Lipoylprotein + NADH + H+ (R03815, EC 1.8.1.4). Catalysed by dihydrolipoyl dehydrogenase: lpdA.
* UDP-alpha-D-galactose <=> UDP-glucose. UDP-glucose <=> UDP-alpha-D-galactose (R00291, EC 5.1.3.2). Catalysed by UDP-glucose 4-epimerase: galE (ACSJDX_04115).
* alpha-D-Glucose 6-phosphate <=> D-Glucose 1-phosphate. D-Glucose 1-phosphate <=> alpha-D-Glucose 6-phosphate (R00959, EC 5.4.2.2). Catalysed by phosphoglucomutase: pgm (ACSJDX_04100).
* D-Glucose 1-phosphate <=> D-Glucose 6-phosphate (R08639, EC 5.4.2.2). Catalysed by phosphoglucomutase: pgm.
* D-Ribose 5-phosphate + D-Glyceraldehyde 3-phosphate + L-Glutamine <=> Pyridoxal phosphate. D-Ribose 5-phosphate + D-Glyceraldehyde 3-phosphate + L-Glutamine <=> Pyridoxal phosphate + L-Glutamate + 3 H2O + Orthophosphate (R10089, EC 4.3.3.6). Catalysed by pyridoxal 5'-phosphate synthase pdxS subunit: pdxS (ACSJDX_12330).
* 2-Oxoadipate <=> Glutaryl-CoA. 2-Oxoadipate + CoA + NAD+ <=> Glutaryl-CoA + CO2 + NADH + H+ (R01933, EC 1.2.1.-). Catalysed by dihydrolipoyl dehydrogenase: lpdA.
* Acetate <=> Acetyl adenylate. ATP + Acetate <=> Diphosphate + Acetyl adenylate (R00316, EC 6.2.1.1). Catalysed by acetyl-CoA synthetase: acs.
* Acetyl adenylate <=> Acetyl-CoA. Acetyl adenylate + CoA <=> AMP + Acetyl-CoA (R00236, EC 6.2.1.1). Catalysed by acetyl-CoA synthetase: acs.
* Pyruvate <=> Acetyl-CoA. Pyruvate + CoA + NAD+ <=> Acetyl-CoA + CO2 + NADH + H+ (R00209, EC 1.2.1.104). Catalysed by dihydrolipoyl dehydrogenase: lpdA.
* Phosphoenolpyruvate <=> Pyruvate. Nucleoside triphosphate + Pyruvate <=> NDP + Phosphoenolpyruvate (R02320, EC 2.7.1.40). Catalysed by pyruvate kinase: pyk.
* Enolpyruvoyl-2-diphospho-5'-guanosine <=> Dehydro coenzyme F420-0. Enolpyruvoyl-2-diphospho-5'-guanosine + 7,8-Didemethyl-8-hydroxy-5-deazariboflavin <=> GMP + Dehydro coenzyme F420-0 (R12648, EC 2.7.8.28). Catalysed by LPPG:FO 2-phospho-L-lactate transferase: cofD.
* 2-Oxoglutarate <=> Succinyl-CoA. 2-Oxoglutarate + CoA + NAD+ <=> Succinyl-CoA + CO2 + NADH + H+ (R08549, EC 1.2.1.105). Catalysed by dihydrolipoyl dehydrogenase: lpdA.
* (S)-3-Hydroxyisobutyrate <=> (S)-Methylmalonate semialdehyde. (S)-3-Hydroxyisobutyrate + NAD+ <=> (S)-Methylmalonate semialdehyde + NADH + H+ (R05066, EC 1.1.1.31). Catalysed by 3-hydroxyisobutyrate dehydrogenase: mmsB (ACSJDX_04700).
* Itaconate <=> Itaconyl-CoA. ATP + Itaconate + CoA <=> ADP + Orthophosphate + Itaconyl-CoA (R02404, EC 6.2.1.5). Catalysed by succinyl-CoA synthetase alpha subunit: sucD; succinyl-CoA synthetase beta subunit: sucC.
* GDP <=> GTP. GTP + Pyruvate <=> GDP + Phosphoenolpyruvate (R00430, EC 2.7.1.40). Catalysed by pyruvate kinase: pyk.
* Guanine <=> GMP. GMP + Diphosphate <=> Guanine + 5-Phospho-alpha-D-ribose 1-diphosphate (R01229, EC 2.4.2.8). Catalysed by hypoxanthine phosphoribosyltransferase: hpt (ACSJDX_08325).
* Xanthine <=> Xanthosine 5'-phosphate. Xanthosine 5'-phosphate + Diphosphate <=> Xanthine + 5-Phospho-alpha-D-ribose 1-diphosphate (R02142, EC 2.4.2.8). Catalysed by hypoxanthine phosphoribosyltransferase: hpt.
* Tetrahydrofolate <=> 10-Formyltetrahydrofolate. 10-Formyltetrahydrofolate + H2O <=> Formate + Tetrahydrofolate (R00944, EC 3.5.1.10). Catalysed by formyltetrahydrofolate deformylase: purU (ACSJDX_08095).
* dATP <=> dADP. dATP + Pyruvate <=> dADP + Phosphoenolpyruvate (R01138, EC 2.7.1.40). Catalysed by pyruvate kinase: pyk.
* IMP <=> Hypoxanthine. IMP + Diphosphate <=> Hypoxanthine + 5-Phospho-alpha-D-ribose 1-diphosphate (R01132, EC 2.4.2.8). Catalysed by hypoxanthine phosphoribosyltransferase: hpt.
* dUDP <=> dUMP. ATP + dUMP <=> ADP + dUDP (R02098, EC 2.7.4.9). Catalysed by dTMP kinase: tmk.
* alpha-D-Ribose 1-phosphate <=> D-Ribose 5-phosphate (R01057, EC 5.4.2.2). Catalysed by phosphoglucomutase: pgm.
* dGDP <=> dGTP. dGTP + Pyruvate <=> dGDP + Phosphoenolpyruvate (R01858, EC 2.7.1.40). Catalysed by pyruvate kinase: pyk.
* Propanoate <=> Propanoyl-CoA. ATP + Propanoate + CoA <=> AMP + Diphosphate + Propanoyl-CoA (R00925, EC 6.2.1.1). Catalysed by acetyl-CoA synthetase: acs.

Other genes on the map:
* atpA (ACSJDX_14760): F-type H+/Na+-transporting ATPase subunit alpha [K02111; EC 7.1.2.2, 7.2.2.1]
* qcrA (ACSJDX_13550): quinol---cytochrome c reductase iron-sulfur subunit [K03890; EC 7.1.1.8]

Modules complete in this genome:
* Cytochrome bc1 complex respiratory unit (M00151)
* Isoleucine biosynthesis, threonine => 2-oxobutanoate => isoleucine (M00570)
* F-type ATPase, prokaryotes and chloroplasts (M00157)
* UDP-GlcNAc biosynthesis, prokaryotes, Fru-6P => UDP-GlcNAc (M00909)
* UDP-MurNAc biosynthesis, Fru-6P => UDP-MurNAc (M00995)
* Ornithine-ammonia cycle (M00978)
* UDP-Galf biosynthesis, UDP-Glc => UDP-Galf (M01004)
